Base excision repair - Helicobacter pylori Sat464
KEGG pathway hpt03410
Organism: Helicobacter pylori Sat464 (Prokaryotes > Bacteria > Campylobacterota > Helicobacter)
The steps and any description are KEGG's general ones. This genome's genes are matched to them by orthology.
Class: Genetic Information Processing > Replication and repair

Base excision repair (BER) is the predominant DNA damage repair pathway for the processing of small base lesions, derived from oxidation and alkylation damages. BER is normally defined as DNA repair initiated by lesion-specific DNA glycosylases and completed by either of the two sub-pathways: short-patch BER where only one nucleotide is replaced and long-patch BER where 2-13 nucleotides are replaced. Each sub-pathway of BER relies on the formation of protein complexes that assemble at the site of the DNA lesion and facilitate repair in a coordinated fashion. This process of complex formation appears to provide an increase in specificity and efficiency to the BER pathway, thereby facilitating the maintenance of genome integrity by preventing the accumulation of highly toxic repair intermediates.

## Genes
HPSAT_03880: endonuclease III [K10773; EC 3.2.2.-, 4.2.99.18]
HPSAT_06525: uracil-DNA glycosylase [K03648; EC 3.2.2.27]
HPSAT_00675: DNA glycosylase MutY [K03575; EC 3.2.2.31]
HPSAT_03540: hypothetical protein [K21929; EC 3.2.2.27]
HPSAT_07340: exodeoxyribonuclease III [K01142; EC 3.1.11.2]
HPSAT_01725: single-stranded-DNA specific exonuclease [K07462; EC 3.1.-.-]
ligA (HPSAT_03725): NAD-dependent DNA ligase LigA [K01972; EC 6.5.1.2]
